Isoquinoline alkaloid biosynthesis in Cutibacterium acnes HL002PA3
Subsystem of AGORA2 Cutibacterium acnes HL002PA3, a genome-scale metabolic model of Cutibacterium acnes HL002PA3, version 2.01. It holds 3 reactions and 4 genes.

1. (R)-reticuline:NADP+ oxidoreductase
   1,2-Dehydroreticulinium + NADPH ⇌ NADP+ + (R)-Reticuline  (cytosol)
   Genes: WP_002516174.1 or WP_002519083.1

2. S-Adenosyl-L-methionine:unsaturated-phospholipid methyltransferase
   S-Adenosyl-L-methionine + Phospholipid olefinic fatty acid ⇌ S-Adenosyl-L-homocysteine + H+ + Phospholipid methylene fatty acid  (cytosol)
   Genes: HMPREF9615_RS00235

3. S-adenosyl-L-methionine:myricetin O-methyltransferase
   S-Adenosyl-L-methionine + Myricetin ⇌ S-Adenosyl-L-homocysteine + H+ + 3-O-Methylmyricetin  (cytosol)
   Genes: WP_002515421.1